Glycerolipid metabolism in Saccharomyces cerevisiae S288C
Subsystem of The Consensus Genome-Scale Metabolic Model of Yeast (hongzhonglu/digital_cell_course), a genome-scale metabolic model of Saccharomyces cerevisiae S288C. It holds 134 reactions and 22 genes.

reaction | equation | compartment | EC | gene rule | PMID
r_0164: alcohol dehydrogenase (glycerol, NADP) | D-glyceraldehyde + H+ + NADPH → glycerol + NADP(+) | cytoplasm | 1.1.1.-, 1.1.1.21 | YPR1 [YDR368W] or GRE3 [YHR104W] | 12210903
r_0354: dihydroxyacetone kinase | ATP + glycerone → ADP + dihydroxyacetone phosphate + H+ | cytoplasm | 2.7.1.28, 2.7.1.29 | DAK2 [YFL053W] or DAK1 [YML070W] | -
r_0489: glycerol-3-phosphatase | glycerol 3-phosphate + H2O → glycerol + phosphate | cytoplasm | 3.1.3.21 | GPP2 [YER062C] or GPP1 [YIL053W] | -
r_2308: glycerol-3-phosphate acyltransferase (16:0), ER membrane | 2 H+ + palmitoyl-CoA + glycerol 3-phosphate → CoA + 1-acyl-sn-glycerol 3-phosphate (16:0) | endoplasmic reticulum membrane | 2.3.1.15, 2.3.1.42 | SCT1 [YBL011W] or GPT2 [YKR067W] | 22345606
r_2332: 1-acyl-sn-glycerol-3-phosphate acyltransferase (1-16:0, 2-16:1), ER membrane | palmitoleoyl-CoA(4-) + 1-acyl-sn-glycerol 3-phosphate (16:0) → CoA + phosphatidate (1-16:0, 2-16:1) | endoplasmic reticulum membrane | 2.3.1.23, 2.3.1.51 | ALE1 [YOR175C] | 22345606
r_2344: PA phosphatase (1-16:0, 2-16:1), ER membrane | H2O + phosphatidate (1-16:0, 2-16:1) → 2 H+ + phosphate + diglyceride (1-16:0, 2-16:1) | endoplasmic reticulum membrane | 3.1.3.4 | PAH1 [YMR165C] | 22345606
r_2368: diacylglycerol acyltransferase (1-16:0, 2-16:1, 3-16:0), ER membrane | palmitoyl-CoA + diglyceride (1-16:0, 2-16:1) → CoA + triglyceride (1-16:0, 2-16:1, 3-16:0) | endoplasmic reticulum membrane | 2.3.1.20, 2.3.1.22, 2.3.1.26 | ARE1 [YCR048W] or ARE2 [YNR019W] or DGA1 [YOR245C] | 22345606
r_2376: diacylglycerol acyltransferase (1-16:0, 2-16:1, 3-16:1), ER membrane | palmitoleoyl-CoA(4-) + diglyceride (1-16:0, 2-16:1) → CoA + triglyceride (1-16:0, 2-16:1, 3-16:1) | endoplasmic reticulum membrane | 2.3.1.20, 2.3.1.22, 2.3.1.26 | ARE1 [YCR048W] or ARE2 [YNR019W] or DGA1 [YOR245C] | 22345606
r_2384: diacylglycerol acyltransferase (1-16:0, 2-16:1, 3-18:0), ER membrane | stearoyl-CoA + diglyceride (1-16:0, 2-16:1) → CoA + triglyceride (1-16:0, 2-16:1, 3-18:0) | endoplasmic reticulum membrane | 2.3.1.20, 2.3.1.22, 2.3.1.26 | ARE1 [YCR048W] or ARE2 [YNR019W] or DGA1 [YOR245C] | 22345606
r_2392: diacylglycerol acyltransferase (1-16:0, 2-16:1, 3-18:1), ER membrane | oleoyl-CoA + diglyceride (1-16:0, 2-16:1) → CoA + triglyceride (1-16:0, 2-16:1, 3-18:1) | endoplasmic reticulum membrane | 2.3.1.20, 2.3.1.22, 2.3.1.26 | ARE1 [YCR048W] or ARE2 [YNR019W] or DGA1 [YOR245C] | 22345606
r_2333: 1-acyl-sn-glycerol-3-phosphate acyltransferase (1-16:0, 2-18:1), ER membrane | oleoyl-CoA + 1-acyl-sn-glycerol 3-phosphate (16:0) → CoA + phosphatidate (1-16:0, 2-18:1) | endoplasmic reticulum membrane | 2.3.1.23, 2.3.1.51 | SLC1 [YDL052C] or ALE1 [YOR175C] | 22345606
r_2345: PA phosphatase (1-16:0, 2-18:1), ER membrane | H2O + phosphatidate (1-16:0, 2-18:1) → 2 H+ + phosphate + diglyceride (1-16:0, 2-18:1) | endoplasmic reticulum membrane | 3.1.3.4 | PAH1 [YMR165C] | 22345606
r_2369: diacylglycerol acyltransferase (1-16:0, 2-18:1, 3-16:0), ER membrane | palmitoyl-CoA + diglyceride (1-16:0, 2-18:1) → CoA + triglyceride (1-16:0, 2-18:1, 3-16:0) | endoplasmic reticulum membrane | 2.3.1.20, 2.3.1.22, 2.3.1.26 | ARE1 [YCR048W] or ARE2 [YNR019W] or DGA1 [YOR245C] | 22345606
r_2377: diacylglycerol acyltransferase (1-16:0, 2-18:1, 3-16:1), ER membrane | palmitoleoyl-CoA(4-) + diglyceride (1-16:0, 2-18:1) → CoA + triglyceride (1-16:0, 2-18:1, 3-16:1) | endoplasmic reticulum membrane | 2.3.1.20, 2.3.1.22, 2.3.1.26 | ARE1 [YCR048W] or ARE2 [YNR019W] or DGA1 [YOR245C] | 22345606
r_2917: PE (1-16:1, 2-16:1) diacylglycerol (1-16:0, 2-18:1) acyltransferase, ER membrane | diglyceride (1-16:0, 2-18:1) + phosphatidylethanolamine (1-16:1, 2-16:1) ⇌ triglyceride (1-16:0, 2-18:1, 3-16:1) + 1-acylglycerophosphoethanolamine (16:1) | endoplasmic reticulum membrane | 2.3.1.158 | LRO1 [YNR008W] | 22345606
r_2925: PE (1-16:1, 2-16:1) diacylglycerol (1-16:1, 2-18:1) acyltransferase, ER membrane | diglyceride (1-16:1, 2-18:1) + phosphatidylethanolamine (1-16:1, 2-16:1) ⇌ triglyceride (1-16:1, 2-18:1, 3-16:1) + 1-acylglycerophosphoethanolamine (16:1) | endoplasmic reticulum membrane | 2.3.1.158 | LRO1 [YNR008W] | 22345606
r_2385: diacylglycerol acyltransferase (1-16:0, 2-18:1, 3-18:0), ER membrane | stearoyl-CoA + diglyceride (1-16:0, 2-18:1) → CoA + triglyceride (1-16:0, 2-18:1, 3-18:0) | endoplasmic reticulum membrane | 2.3.1.20, 2.3.1.22, 2.3.1.26 | ARE1 [YCR048W] or ARE2 [YNR019W] or DGA1 [YOR245C] | 22345606
r_2393: diacylglycerol acyltransferase (1-16:0, 2-18:1, 3-18:1), ER membrane | oleoyl-CoA + diglyceride (1-16:0, 2-18:1) → CoA + triglyceride (1-16:0, 2-18:1, 3-18:1) | endoplasmic reticulum membrane | 2.3.1.20, 2.3.1.22, 2.3.1.26 | ARE1 [YCR048W] or ARE2 [YNR019W] or DGA1 [YOR245C] | 22345606
r_2309: glycerol-3-phosphate acyltransferase (16:1), ER membrane | 2 H+ + palmitoleoyl-CoA(4-) + glycerol 3-phosphate → CoA + 1-acyl-sn-glycerol 3-phosphate (16:1) | endoplasmic reticulum membrane | 2.3.1.15, 2.3.1.42 | SCT1 [YBL011W] or GPT2 [YKR067W] | 22345606
r_2334: 1-acyl-sn-glycerol-3-phosphate acyltransferase (1-16:1, 2-16:1), ER membrane | palmitoleoyl-CoA(4-) + 1-acyl-sn-glycerol 3-phosphate (16:1) → CoA + phosphatidate (1-16:1, 2-16:1) | endoplasmic reticulum membrane | 2.3.1.23, 2.3.1.51 | ALE1 [YOR175C] | 22345606
r_2346: PA phosphatase (1-16:1, 2-16:1), ER membrane | H2O + phosphatidate (1-16:1, 2-16:1) → 2 H+ + phosphate + diglyceride (1-16:1, 2-16:1) | endoplasmic reticulum membrane | 3.1.3.4 | PAH1 [YMR165C] | 22345606
r_2370: diacylglycerol acyltransferase (1-16:1, 2-16:1, 3-16:0), ER membrane | palmitoyl-CoA + diglyceride (1-16:1, 2-16:1) → CoA + triglyceride (1-16:1, 2-16:1, 3-16:0) | endoplasmic reticulum membrane | 2.3.1.20, 2.3.1.22, 2.3.1.26 | ARE1 [YCR048W] or ARE2 [YNR019W] or DGA1 [YOR245C] | 22345606
r_2378: diacylglycerol acyltransferase (1-16:1, 2-16:1, 3-16:1), ER membrane | palmitoleoyl-CoA(4-) + diglyceride (1-16:1, 2-16:1) → CoA + triglyceride (1-16:1, 2-16:1, 3-16:1) | endoplasmic reticulum membrane | 2.3.1.20, 2.3.1.22, 2.3.1.26 | ARE1 [YCR048W] or ARE2 [YNR019W] or DGA1 [YOR245C] | 22345606
r_2959: PC (1-18:1, 2-16:1) diacylglycerol (1-16:1, 2-16:1) acyltransferase, ER membrane | diglyceride (1-16:1, 2-16:1) + phosphatidylcholine (1-18:1, 2-16:1) ⇌ triglyceride (1-16:1, 2-16:1, 3-16:1) + 1-acylglycerophosphocholine (18:1) | endoplasmic reticulum membrane | 2.3.1.158 | LRO1 [YNR008W] | 22345606
r_2386: diacylglycerol acyltransferase (1-16:1, 2-16:1, 3-18:0), ER membrane | stearoyl-CoA + diglyceride (1-16:1, 2-16:1) → CoA + triglyceride (1-16:1, 2-16:1, 3-18:0) | endoplasmic reticulum membrane | 2.3.1.20, 2.3.1.22, 2.3.1.26 | ARE1 [YCR048W] or ARE2 [YNR019W] or DGA1 [YOR245C] | 22345606
r_2394: diacylglycerol acyltransferase (1-16:1, 2-16:1, 3-18:1), ER membrane | oleoyl-CoA + diglyceride (1-16:1, 2-16:1) → CoA + triglyceride (1-16:1, 2-16:1, 3-18:1) | endoplasmic reticulum membrane | 2.3.1.20, 2.3.1.22, 2.3.1.26 | ARE1 [YCR048W] or ARE2 [YNR019W] or DGA1 [YOR245C] | 22345606
r_2312: dihydroxyacetone phosphate acyltransferase (16:0), ER membrane | 2 H+ + palmitoyl-CoA + dihydroxyacetone phosphate → CoA + acylglycerone phosphate (16:0) | endoplasmic reticulum membrane | 2.3.1.15, 2.3.1.42 | SCT1 [YBL011W] or GPT2 [YKR067W] | 22345606
r_2313: dihydroxyacetone phosphate acyltransferase (16:1), ER membrane | 2 H+ + palmitoleoyl-CoA(4-) + dihydroxyacetone phosphate → CoA + acylglycerone phosphate (16:1) | endoplasmic reticulum membrane | 2.3.1.15, 2.3.1.42 | SCT1 [YBL011W] or GPT2 [YKR067W] | 22345606
r_2318: glycerol-3-phosphate acyltransferase (18:0), lipid particle | glycerol 3-phosphate [lipid particle] + 2 H+ [endoplasmic reticulum membrane] + stearoyl-CoA [lipid particle] → CoA [lipid particle] + 1-acyl-sn-glycerol 3-phosphate (18:0) [lipid particle] | several | 2.3.1.15, 2.3.1.42 | GPT2 [YKR067W] | 22345606
r_2342: 1-acyl-sn-glycerol-3-phosphate acyltransferase (1-18:0, 2-18:1), lipid particle | oleoyl-CoA + 1-acyl-sn-glycerol 3-phosphate (18:0) → CoA + phosphatidate (1-18:0, 2-18:1) | lipid particle | 2.3.1.51, 3.1.1.3 | SLC1 [YDL052C] or TGL4 [YKR089C] or TGL5 [YOR081C] | 22345606
r_2340: 1-acyl-sn-glycerol-3-phosphate acyltransferase (1-16:0, 2-18:1), lipid particle | oleoyl-CoA + 1-acyl-sn-glycerol 3-phosphate (16:0) → CoA + phosphatidate (1-16:0, 2-18:1) | lipid particle | 2.3.1.51, 3.1.1.3 | SLC1 [YDL052C] or TGL4 [YKR089C] or TGL5 [YOR081C] | 22345606
r_2341: 1-acyl-sn-glycerol-3-phosphate acyltransferase (1-16:1, 2-18:1), lipid particle | oleoyl-CoA + 1-acyl-sn-glycerol 3-phosphate (16:1) → CoA + phosphatidate (1-16:1, 2-18:1) | lipid particle | 2.3.1.51, 3.1.1.3 | SLC1 [YDL052C] or TGL4 [YKR089C] or TGL5 [YOR081C] | 22345606
r_2343: 1-acyl-sn-glycerol-3-phosphate acyltransferase (1-18:1, 2-18:1), lipid particle | oleoyl-CoA + 1-acyl-sn-glycerol 3-phosphate (18:1) → CoA + phosphatidate (1-18:1, 2-18:1) | lipid particle | 2.3.1.51, 3.1.1.3 | SLC1 [YDL052C] or TGL4 [YKR089C] or TGL5 [YOR081C] | 22345606
r_2347: PA phosphatase (1-16:1, 2-18:1), ER membrane | H2O + phosphatidate (1-16:1, 2-18:1) → 2 H+ + phosphate + diglyceride (1-16:1, 2-18:1) | endoplasmic reticulum membrane | 3.1.3.4 | PAH1 [YMR165C] | 22345606
r_2371: diacylglycerol acyltransferase (1-16:1, 2-18:1, 3-16:0), ER membrane | palmitoyl-CoA + diglyceride (1-16:1, 2-18:1) → CoA + triglyceride (1-16:1, 2-18:1, 3-16:0) | endoplasmic reticulum membrane | 2.3.1.20, 2.3.1.22, 2.3.1.26 | ARE1 [YCR048W] or ARE2 [YNR019W] or DGA1 [YOR245C] | 22345606
r_2379: diacylglycerol acyltransferase (1-16:1, 2-18:1, 3-16:1), ER membrane | palmitoleoyl-CoA(4-) + diglyceride (1-16:1, 2-18:1) → CoA + triglyceride (1-16:1, 2-18:1, 3-16:1) | endoplasmic reticulum membrane | 2.3.1.20, 2.3.1.22, 2.3.1.26 | ARE1 [YCR048W] or ARE2 [YNR019W] or DGA1 [YOR245C] | 22345606
r_2387: diacylglycerol acyltransferase (1-16:1, 2-18:1, 3-18:0), ER membrane | stearoyl-CoA + diglyceride (1-16:1, 2-18:1) → CoA + triglyceride (1-16:1, 2-18:1, 3-18:0) | endoplasmic reticulum membrane | 2.3.1.20, 2.3.1.22, 2.3.1.26 | ARE1 [YCR048W] or ARE2 [YNR019W] or DGA1 [YOR245C] | 22345606
r_2395: diacylglycerol acyltransferase (1-16:1, 2-18:1, 3-18:1), ER membrane | oleoyl-CoA + diglyceride (1-16:1, 2-18:1) → CoA + triglyceride (1-16:1, 2-18:1, 3-18:1) | endoplasmic reticulum membrane | 2.3.1.20, 2.3.1.22, 2.3.1.26 | ARE1 [YCR048W] or ARE2 [YNR019W] or DGA1 [YOR245C] | 22345606
r_2992: PC (1-16:0, 2-18:1) diacylglycerol (1-16:1, 2-18:1) acyltransferase, ER membrane | diglyceride (1-16:1, 2-18:1) + phosphatidylcholine (1-16:0, 2-18:1) ⇌ triglyceride (1-16:1, 2-18:1, 3-18:1) + 1-acylglycerophosphocholine (16:0) | endoplasmic reticulum membrane | 2.3.1.158 | LRO1 [YNR008W] | 22345606
r_2994: PC (1-18:0, 2-18:1) diacylglycerol (1-16:1, 2-18:1) acyltransferase, ER membrane | diglyceride (1-16:1, 2-18:1) + phosphatidylcholine (1-18:0, 2-18:1) ⇌ triglyceride (1-16:1, 2-18:1, 3-18:1) + 1-acylglycerophosphocholine (18:0) | endoplasmic reticulum membrane | 2.3.1.158 | LRO1 [YNR008W] | 22345606
r_2348: PA phosphatase (1-18:0, 2-16:1), ER membrane | H2O + phosphatidate (1-18:0, 2-16:1) → 2 H+ + phosphate + diglyceride (1-18:0, 2-16:1) | endoplasmic reticulum membrane | 3.1.3.4 | PAH1 [YMR165C] | 22345606
r_2372: diacylglycerol acyltransferase (1-18:0, 2-16:1, 3-16:0), ER membrane | palmitoyl-CoA + diglyceride (1-18:0, 2-16:1) → CoA + triglyceride (1-18:0, 2-16:1, 3-16:0) | endoplasmic reticulum membrane | 2.3.1.20, 2.3.1.22, 2.3.1.26 | ARE1 [YCR048W] or ARE2 [YNR019W] or DGA1 [YOR245C] | 22345606
r_2380: diacylglycerol acyltransferase (1-18:0, 2-16:1, 3-16:1), ER membrane | palmitoleoyl-CoA(4-) + diglyceride (1-18:0, 2-16:1) → CoA + triglyceride (1-18:0, 2-16:1, 3-16:1) | endoplasmic reticulum membrane | 2.3.1.20, 2.3.1.22, 2.3.1.26 | ARE1 [YCR048W] or ARE2 [YNR019W] or DGA1 [YOR245C] | 22345606
r_2388: diacylglycerol acyltransferase (1-18:0, 2-16:1, 3-18:0), ER membrane | stearoyl-CoA + diglyceride (1-18:0, 2-16:1) → CoA + triglyceride (1-18:0, 2-16:1, 3-18:0) | endoplasmic reticulum membrane | 2.3.1.20, 2.3.1.22, 2.3.1.26 | ARE1 [YCR048W] or ARE2 [YNR019W] or DGA1 [YOR245C] | 22345606
r_2396: diacylglycerol acyltransferase (1-18:0, 2-16:1, 3-18:1), ER membrane | oleoyl-CoA + diglyceride (1-18:0, 2-16:1) → CoA + triglyceride (1-18:0, 2-16:1, 3-18:1) | endoplasmic reticulum membrane | 2.3.1.20, 2.3.1.22, 2.3.1.26 | ARE1 [YCR048W] or ARE2 [YNR019W] or DGA1 [YOR245C] | 22345606
r_2349: PA phosphatase (1-18:0, 2-18:1), ER membrane | H2O + phosphatidate (1-18:0, 2-18:1) → 2 H+ + phosphate + diglyceride (1-18:0, 2-18:1) | endoplasmic reticulum membrane | 3.1.3.4 | PAH1 [YMR165C] | 22345606
r_2373: diacylglycerol acyltransferase (1-18:0, 2-18:1, 3-16:0), ER membrane | palmitoyl-CoA + diglyceride (1-18:0, 2-18:1) → CoA + triglyceride (1-18:0, 2-18:1, 3-16:0) | endoplasmic reticulum membrane | 2.3.1.20, 2.3.1.22, 2.3.1.26 | ARE1 [YCR048W] or ARE2 [YNR019W] or DGA1 [YOR245C] | 22345606
r_2381: diacylglycerol acyltransferase (1-18:0, 2-18:1, 3-16:1), ER membrane | palmitoleoyl-CoA(4-) + diglyceride (1-18:0, 2-18:1) → CoA + triglyceride (1-18:0, 2-18:1, 3-16:1) | endoplasmic reticulum membrane | 2.3.1.20, 2.3.1.22, 2.3.1.26 | ARE1 [YCR048W] or ARE2 [YNR019W] or DGA1 [YOR245C] | 22345606
r_2389: diacylglycerol acyltransferase (1-18:0, 2-18:1, 3-18:0), ER membrane | stearoyl-CoA + diglyceride (1-18:0, 2-18:1) → CoA + triglyceride (1-18:0, 2-18:1, 3-18:0) | endoplasmic reticulum membrane | 2.3.1.20, 2.3.1.22, 2.3.1.26 | ARE1 [YCR048W] or ARE2 [YNR019W] or DGA1 [YOR245C] | 22345606
r_2397: diacylglycerol acyltransferase (1-18:0, 2-18:1, 3-18:1), ER membrane | oleoyl-CoA + diglyceride (1-18:0, 2-18:1) → CoA + triglyceride (1-18:0, 2-18:1, 3-18:1) | endoplasmic reticulum membrane | 2.3.1.20, 2.3.1.22, 2.3.1.26 | ARE1 [YCR048W] or ARE2 [YNR019W] or DGA1 [YOR245C] | 22345606
r_2350: PA phosphatase (1-18:1, 2-16:1), ER membrane | H2O + phosphatidate (1-18:1, 2-16:1) → 2 H+ + phosphate + diglyceride (1-18:1, 2-16:1) | endoplasmic reticulum membrane | 3.1.3.4 | PAH1 [YMR165C] | 22345606
r_2374: diacylglycerol acyltransferase (1-18:1, 2-16:1, 3-16:0), ER membrane | palmitoyl-CoA + diglyceride (1-18:1, 2-16:1) → CoA + triglyceride (1-18:1, 2-16:1, 3-16:0) | endoplasmic reticulum membrane | 2.3.1.20, 2.3.1.22, 2.3.1.26 | ARE1 [YCR048W] or ARE2 [YNR019W] or DGA1 [YOR245C] | 22345606
r_2382: diacylglycerol acyltransferase (1-18:1, 2-16:1, 3-16:1), ER membrane | palmitoleoyl-CoA(4-) + diglyceride (1-18:1, 2-16:1) → CoA + triglyceride (1-18:1, 2-16:1, 3-16:1) | endoplasmic reticulum membrane | 2.3.1.20, 2.3.1.22, 2.3.1.26 | ARE1 [YCR048W] or ARE2 [YNR019W] or DGA1 [YOR245C] | 22345606
r_2390: diacylglycerol acyltransferase (1-18:1, 2-16:1, 3-18:0), ER membrane | stearoyl-CoA + diglyceride (1-18:1, 2-16:1) → CoA + triglyceride (1-18:1, 2-16:1, 3-18:0) | endoplasmic reticulum membrane | 2.3.1.20, 2.3.1.22, 2.3.1.26 | ARE1 [YCR048W] or ARE2 [YNR019W] or DGA1 [YOR245C] | 22345606
r_2398: diacylglycerol acyltransferase (1-18:1, 2-16:1, 3-18:1), ER membrane | oleoyl-CoA + diglyceride (1-18:1, 2-16:1) → CoA + triglyceride (1-18:1, 2-16:1, 3-18:1) | endoplasmic reticulum membrane | 2.3.1.20, 2.3.1.22, 2.3.1.26 | ARE1 [YCR048W] or ARE2 [YNR019W] or DGA1 [YOR245C] | 22345606
r_2351: PA phosphatase (1-18:1, 2-18:1), ER membrane | H2O + phosphatidate (1-18:1, 2-18:1) → 2 H+ + phosphate + diglyceride (1-18:1, 2-18:1) | endoplasmic reticulum membrane | 3.1.3.4 | PAH1 [YMR165C] | 22345606
r_2375: diacylglycerol acyltransferase (1-18:1, 2-18:1, 3-16:0), ER membrane | palmitoyl-CoA + diglyceride (1-18:1, 2-18:1) → CoA + triglyceride (1-18:1, 2-18:1, 3-16:0) | endoplasmic reticulum membrane | 2.3.1.20, 2.3.1.22, 2.3.1.26 | ARE1 [YCR048W] or ARE2 [YNR019W] or DGA1 [YOR245C] | 22345606
r_2383: diacylglycerol acyltransferase (1-18:1, 2-18:1, 3-16:1), ER membrane | palmitoleoyl-CoA(4-) + diglyceride (1-18:1, 2-18:1) → CoA + triglyceride (1-18:1, 2-18:1, 3-16:1) | endoplasmic reticulum membrane | 2.3.1.20, 2.3.1.22, 2.3.1.26 | ARE1 [YCR048W] or ARE2 [YNR019W] or DGA1 [YOR245C] | 22345606
r_2391: diacylglycerol acyltransferase (1-18:1, 2-18:1, 3-18:0), ER membrane | stearoyl-CoA + diglyceride (1-18:1, 2-18:1) → CoA + triglyceride (1-18:1, 2-18:1, 3-18:0) | endoplasmic reticulum membrane | 2.3.1.20, 2.3.1.22, 2.3.1.26 | ARE1 [YCR048W] or ARE2 [YNR019W] or DGA1 [YOR245C] | 22345606
r_2399: diacylglycerol acyltransferase (1-18:1, 2-18:1, 3-18:1), ER membrane | oleoyl-CoA + diglyceride (1-18:1, 2-18:1) → CoA + triglyceride (1-18:1, 2-18:1, 3-18:1) | endoplasmic reticulum membrane | 2.3.1.20, 2.3.1.22, 2.3.1.26 | ARE1 [YCR048W] or ARE2 [YNR019W] or DGA1 [YOR245C] | 22345606
r_3240: lysoPA phosphatase (16:0), cytoplasm | H2O + 1-acyl-sn-glycerol 3-phosphate (16:0) → 2 H+ + phosphate + 1-monoglyceride (16:0) | cytoplasm | - | PHM8 [YER037W] | 22345606
r_3241: lysoPA phosphatase (16:1), cytoplasm | H2O + 1-acyl-sn-glycerol 3-phosphate (16:1) → 2 H+ + phosphate + 1-monoglyceride (16:1) | cytoplasm | - | PHM8 [YER037W] | 22345606
r_3242: lysoPA phosphatase (18:0), cytoplasm | H2O + 1-acyl-sn-glycerol 3-phosphate (18:0) → 2 H+ + phosphate + 1-monoglyceride (18:0) | cytoplasm | - | PHM8 [YER037W] | 22345606
r_3243: lysoPA phosphatase (18:1), cytoplasm | H2O + 1-acyl-sn-glycerol 3-phosphate (18:1) → 2 H+ + phosphate + 1-monoglyceride (18:1) | cytoplasm | - | PHM8 [YER037W] | 22345606
r_3264: TAG lipase (1-16:0, 2-16:1, 3-16:0), lipid particle | triglyceride (1-16:0, 2-16:1, 3-16:0) + H2O → H+ + palmitate + diglyceride (1-16:0, 2-16:1) | lipid particle | 3.1.1.-, 3.1.1.3 | LDH1 [YBR204C] or TGL4 [YKR089C] or TGL3 [YMR313C] or TGL5 [YOR081C] or ATG15 [YCR068W] | 22345606
r_3265: TAG lipase (1-16:0, 2-16:1, 3-16:1), lipid particle | triglyceride (1-16:0, 2-16:1, 3-16:1) + H2O → H+ + palmitoleate + diglyceride (1-16:0, 2-16:1) | lipid particle | 3.1.1.-, 3.1.1.3 | LDH1 [YBR204C] or TGL4 [YKR089C] or TGL3 [YMR313C] or TGL5 [YOR081C] | 22345606
r_3266: TAG lipase (1-16:0, 2-16:1, 3-18:0), lipid particle | triglyceride (1-16:0, 2-16:1, 3-18:0) + H2O → H+ + stearate + diglyceride (1-16:0, 2-16:1) | lipid particle | 3.1.1.-, 3.1.1.3 | LDH1 [YBR204C] or TGL4 [YKR089C] or TGL3 [YMR313C] or TGL5 [YOR081C] | 22345606
r_3267: TAG lipase (1-16:0, 2-16:1, 3-18:1), lipid particle | triglyceride (1-16:0, 2-16:1, 3-18:1) + H2O → H+ + oleate + diglyceride (1-16:0, 2-16:1) | lipid particle | 3.1.1.-, 3.1.1.3 | LDH1 [YBR204C] or TGL4 [YKR089C] or TGL3 [YMR313C] or TGL5 [YOR081C] | 22345606
r_3268: TAG lipase (1-16:1, 2-16:1, 3-16:0), lipid particle | triglyceride (1-16:1, 2-16:1, 3-16:0) + H2O → H+ + palmitate + diglyceride (1-16:1, 2-16:1) | lipid particle | 3.1.1.-, 3.1.1.3 | LDH1 [YBR204C] or TGL4 [YKR089C] or TGL3 [YMR313C] or TGL5 [YOR081C] | 22345606
r_3269: TAG lipase (1-16:1, 2-16:1, 3-16:1), lipid particle | triglyceride (1-16:1, 2-16:1, 3-16:1) + H2O → H+ + palmitoleate + diglyceride (1-16:1, 2-16:1) | lipid particle | 3.1.1.-, 3.1.1.3 | LDH1 [YBR204C] or TGL4 [YKR089C] or TGL3 [YMR313C] or TGL5 [YOR081C] | 22345606
r_3270: TAG lipase (1-16:1, 2-16:1, 3-18:0), lipid particle | triglyceride (1-16:1, 2-16:1, 3-18:0) + H2O → H+ + stearate + diglyceride (1-16:1, 2-16:1) | lipid particle | 3.1.1.-, 3.1.1.3 | LDH1 [YBR204C] or TGL4 [YKR089C] or TGL3 [YMR313C] or TGL5 [YOR081C] | 22345606
r_3271: TAG lipase (1-16:1, 2-16:1, 3-18:1), lipid particle | triglyceride (1-16:1, 2-16:1, 3-18:1) + H2O → H+ + oleate + diglyceride (1-16:1, 2-16:1) | lipid particle | 3.1.1.-, 3.1.1.3 | LDH1 [YBR204C] or TGL4 [YKR089C] or TGL3 [YMR313C] or TGL5 [YOR081C] | 22345606
r_3272: TAG lipase (1-18:0, 2-16:1, 3-16:0), lipid particle | triglyceride (1-18:0, 2-16:1, 3-16:0) + H2O → H+ + palmitate + diglyceride (1-18:0, 2-16:1) | lipid particle | 3.1.1.-, 3.1.1.3 | LDH1 [YBR204C] or TGL4 [YKR089C] or TGL3 [YMR313C] or TGL5 [YOR081C] | 22345606
r_3273: TAG lipase (1-18:0, 2-16:1, 3-16:1), lipid particle | triglyceride (1-18:0, 2-16:1, 3-16:1) + H2O → H+ + palmitoleate + diglyceride (1-18:0, 2-16:1) | lipid particle | 3.1.1.-, 3.1.1.3 | LDH1 [YBR204C] or TGL4 [YKR089C] or TGL3 [YMR313C] or TGL5 [YOR081C] | 22345606
r_3274: TAG lipase (1-18:0, 2-16:1, 3-18:0), lipid particle | triglyceride (1-18:0, 2-16:1, 3-18:0) + H2O → H+ + stearate + diglyceride (1-18:0, 2-16:1) | lipid particle | 3.1.1.-, 3.1.1.3 | LDH1 [YBR204C] or TGL4 [YKR089C] or TGL3 [YMR313C] or TGL5 [YOR081C] | 22345606
r_3275: TAG lipase (1-18:0, 2-16:1, 3-18:1), lipid particle | triglyceride (1-18:0, 2-16:1, 3-18:1) + H2O → H+ + oleate + diglyceride (1-18:0, 2-16:1) | lipid particle | 3.1.1.-, 3.1.1.3 | LDH1 [YBR204C] or TGL4 [YKR089C] or TGL3 [YMR313C] or TGL5 [YOR081C] | 22345606
r_3276: TAG lipase (1-18:1, 2-16:1, 3-16:0), lipid particle | triglyceride (1-18:1, 2-16:1, 3-16:0) + H2O → H+ + palmitate + diglyceride (1-18:1, 2-16:1) | lipid particle | 3.1.1.-, 3.1.1.3 | LDH1 [YBR204C] or TGL4 [YKR089C] or TGL3 [YMR313C] or TGL5 [YOR081C] | 22345606
r_3277: TAG lipase (1-18:1, 2-16:1, 3-16:1), lipid particle | triglyceride (1-18:1, 2-16:1, 3-16:1) + H2O → H+ + palmitoleate + diglyceride (1-18:1, 2-16:1) | lipid particle | 3.1.1.-, 3.1.1.3 | LDH1 [YBR204C] or TGL4 [YKR089C] or TGL3 [YMR313C] or TGL5 [YOR081C] | 22345606
r_3278: TAG lipase (1-18:1, 2-16:1, 3-18:0), lipid particle | triglyceride (1-18:1, 2-16:1, 3-18:0) + H2O → H+ + stearate + diglyceride (1-18:1, 2-16:1) | lipid particle | 3.1.1.-, 3.1.1.3 | LDH1 [YBR204C] or TGL4 [YKR089C] or TGL3 [YMR313C] or TGL5 [YOR081C] | 22345606
r_3279: TAG lipase (1-18:1, 2-16:1, 3-18:1), lipid particle | triglyceride (1-18:1, 2-16:1, 3-18:1) + H2O → H+ + oleate + diglyceride (1-18:1, 2-16:1) | lipid particle | 3.1.1.-, 3.1.1.3 | LDH1 [YBR204C] or TGL4 [YKR089C] or TGL3 [YMR313C] or TGL5 [YOR081C] | 22345606
r_3280: TAG lipase (1-16:0, 2-18:1, 3-16:0), lipid particle | triglyceride (1-16:0, 2-18:1, 3-16:0) + H2O → H+ + palmitate + diglyceride (1-16:0, 2-18:1) | lipid particle | 3.1.1.-, 3.1.1.3 | LDH1 [YBR204C] or TGL4 [YKR089C] or TGL3 [YMR313C] or TGL5 [YOR081C] | 22345606
r_3281: TAG lipase (1-16:0, 2-18:1, 3-16:1), lipid particle | triglyceride (1-16:0, 2-18:1, 3-16:1) + H2O → H+ + palmitoleate + diglyceride (1-16:0, 2-18:1) | lipid particle | 3.1.1.-, 3.1.1.3 | LDH1 [YBR204C] or TGL4 [YKR089C] or TGL3 [YMR313C] or TGL5 [YOR081C] | 22345606
r_3282: TAG lipase (1-16:0, 2-18:1, 3-18:0), lipid particle | triglyceride (1-16:0, 2-18:1, 3-18:0) + H2O → H+ + stearate + diglyceride (1-16:0, 2-18:1) | lipid particle | 3.1.1.-, 3.1.1.3 | LDH1 [YBR204C] or TGL4 [YKR089C] or TGL3 [YMR313C] or TGL5 [YOR081C] | 22345606
r_3283: TAG lipase (1-16:0, 2-18:1, 3-18:1), lipid particle | triglyceride (1-16:0, 2-18:1, 3-18:1) + H2O → H+ + oleate + diglyceride (1-16:0, 2-18:1) | lipid particle | 3.1.1.-, 3.1.1.3 | LDH1 [YBR204C] or TGL4 [YKR089C] or TGL3 [YMR313C] or TGL5 [YOR081C] | 22345606
r_3284: TAG lipase (1-16:1, 2-18:1, 3-16:0), lipid particle | triglyceride (1-16:1, 2-18:1, 3-16:0) + H2O → H+ + palmitate + diglyceride (1-16:1, 2-18:1) | lipid particle | 3.1.1.-, 3.1.1.3 | LDH1 [YBR204C] or TGL4 [YKR089C] or TGL3 [YMR313C] or TGL5 [YOR081C] | 22345606
r_3285: TAG lipase (1-16:1, 2-18:1, 3-16:1), lipid particle | triglyceride (1-16:1, 2-18:1, 3-16:1) + H2O → H+ + palmitoleate + diglyceride (1-16:1, 2-18:1) | lipid particle | 3.1.1.-, 3.1.1.3 | LDH1 [YBR204C] or TGL4 [YKR089C] or TGL3 [YMR313C] or TGL5 [YOR081C] | 22345606
r_3286: TAG lipase (1-16:1, 2-18:1, 3-18:0), lipid particle | triglyceride (1-16:1, 2-18:1, 3-18:0) + H2O → H+ + stearate + diglyceride (1-16:1, 2-18:1) | lipid particle | 3.1.1.-, 3.1.1.3 | LDH1 [YBR204C] or TGL4 [YKR089C] or TGL3 [YMR313C] or TGL5 [YOR081C] | 22345606
r_3287: TAG lipase (1-16:1, 2-18:1, 3-18:1), lipid particle | triglyceride (1-16:1, 2-18:1, 3-18:1) + H2O → H+ + oleate + diglyceride (1-16:1, 2-18:1) | lipid particle | 3.1.1.-, 3.1.1.3 | LDH1 [YBR204C] or TGL4 [YKR089C] or TGL3 [YMR313C] or TGL5 [YOR081C] | 22345606
r_3288: TAG lipase (1-18:0, 2-18:1, 3-16:0), lipid particle | triglyceride (1-18:0, 2-18:1, 3-16:0) + H2O → H+ + palmitate + diglyceride (1-18:0, 2-18:1) | lipid particle | 3.1.1.-, 3.1.1.3 | LDH1 [YBR204C] or TGL4 [YKR089C] or TGL3 [YMR313C] or TGL5 [YOR081C] | 22345606
r_3289: TAG lipase (1-18:0, 2-18:1, 3-16:1), lipid particle | triglyceride (1-18:0, 2-18:1, 3-16:1) + H2O → H+ + palmitoleate + diglyceride (1-18:0, 2-18:1) | lipid particle | 3.1.1.-, 3.1.1.3 | LDH1 [YBR204C] or TGL4 [YKR089C] or TGL3 [YMR313C] or TGL5 [YOR081C] | 22345606
r_3290: TAG lipase (1-18:0, 2-18:1, 3-18:0), lipid particle | triglyceride (1-18:0, 2-18:1, 3-18:0) + H2O → H+ + stearate + diglyceride (1-18:0, 2-18:1) | lipid particle | 3.1.1.-, 3.1.1.3 | LDH1 [YBR204C] or TGL4 [YKR089C] or TGL3 [YMR313C] or TGL5 [YOR081C] | 22345606
r_3291: TAG lipase (1-18:0, 2-18:1, 3-18:1), lipid particle | triglyceride (1-18:0, 2-18:1, 3-18:1) + H2O → H+ + oleate + diglyceride (1-18:0, 2-18:1) | lipid particle | 3.1.1.-, 3.1.1.3 | LDH1 [YBR204C] or TGL4 [YKR089C] or TGL3 [YMR313C] or TGL5 [YOR081C] | 22345606
r_3292: TAG lipase (1-18:1, 2-18:1, 3-16:0), lipid particle | triglyceride (1-18:1, 2-18:1, 3-16:0) + H2O → H+ + palmitate + diglyceride (1-18:1, 2-18:1) | lipid particle | 3.1.1.-, 3.1.1.3 | LDH1 [YBR204C] or TGL4 [YKR089C] or TGL3 [YMR313C] or TGL5 [YOR081C] | 22345606
r_3293: TAG lipase (1-18:1, 2-18:1, 3-16:1), lipid particle | triglyceride (1-18:1, 2-18:1, 3-16:1) + H2O → H+ + palmitoleate + diglyceride (1-18:1, 2-18:1) | lipid particle | 3.1.1.-, 3.1.1.3 | LDH1 [YBR204C] or TGL4 [YKR089C] or TGL3 [YMR313C] or TGL5 [YOR081C] | 22345606
r_3294: TAG lipase (1-18:1, 2-18:1, 3-18:0), lipid particle | triglyceride (1-18:1, 2-18:1, 3-18:0) + H2O → H+ + stearate + diglyceride (1-18:1, 2-18:1) | lipid particle | 3.1.1.-, 3.1.1.3 | LDH1 [YBR204C] or TGL4 [YKR089C] or TGL3 [YMR313C] or TGL5 [YOR081C] | 22345606
r_3295: TAG lipase (1-18:1, 2-18:1, 3-18:1), lipid particle | triglyceride (1-18:1, 2-18:1, 3-18:1) + H2O → H+ + oleate + diglyceride (1-18:1, 2-18:1) | lipid particle | 3.1.1.-, 3.1.1.3 | LDH1 [YBR204C] or TGL4 [YKR089C] or TGL3 [YMR313C] or TGL5 [YOR081C] | 22345606
r_3308: MAG lipase (1-16:0), lipid particle | H2O + 1-monoglyceride (16:0) → H+ + palmitate + glycerol | lipid particle | 3.1.1.23 | YJU3 [YKL094W] | 22345606
r_3309: MAG lipase (1-16:1), lipid particle | H2O + 1-monoglyceride (16:1) → H+ + palmitoleate + glycerol | lipid particle | 3.1.1.23 | YJU3 [YKL094W] | 22345606
r_3310: MAG lipase (1-18:0), lipid particle | H2O + 1-monoglyceride (18:0) → H+ + stearate + glycerol | lipid particle | 3.1.1.23 | YJU3 [YKL094W] | 22345606
r_3311: MAG lipase (1-18:1), lipid particle | H2O + 1-monoglyceride (18:1) → H+ + oleate + glycerol | lipid particle | 3.1.1.23 | YJU3 [YKL094W] | 22345606
r_3316: PC phospholipase A2 (1-16:0, 2-16:1), lipid particle | H2O + phosphatidylcholine (1-16:0, 2-16:1) → H+ + palmitoleate + 1-acylglycerophosphocholine (16:0) | lipid particle | 3.1.1.3 | TGL4 [YKR089C] | 22345606
r_3317: PC phospholipase A2 (1-16:1, 2-16:1), lipid particle | H2O + phosphatidylcholine (1-16:1, 2-16:1) → H+ + palmitoleate + 1-acylglycerophosphocholine (16:1) | lipid particle | 3.1.1.3 | TGL4 [YKR089C] | 22345606
r_3318: PC phospholipase A2 (1-18:0, 2-16:1), lipid particle | H2O + phosphatidylcholine (1-18:0, 2-16:1) → H+ + palmitoleate + 1-acylglycerophosphocholine (18:0) | lipid particle | 3.1.1.3 | TGL4 [YKR089C] | 22345606
r_3319: PC phospholipase A2 (1-18:1, 2-16:1), lipid particle | H2O + phosphatidylcholine (1-18:1, 2-16:1) → H+ + palmitoleate + 1-acylglycerophosphocholine (18:1) | lipid particle | 3.1.1.3 | TGL4 [YKR089C] | 22345606
r_3320: PC phospholipase A2 (1-16:0, 2-18:1), lipid particle | H2O + phosphatidylcholine (1-16:0, 2-18:1) → H+ + oleate + 1-acylglycerophosphocholine (16:0) | lipid particle | 3.1.1.3 | TGL4 [YKR089C] | 22345606
r_3321: PC phospholipase A2 (1-16:1, 2-18:1), lipid particle | H2O + phosphatidylcholine (1-16:1, 2-18:1) → H+ + oleate + 1-acylglycerophosphocholine (16:1) | lipid particle | 3.1.1.3 | TGL4 [YKR089C] | 22345606
r_3322: PC phospholipase A2 (1-18:0, 2-18:1), lipid particle | H2O + phosphatidylcholine (1-18:0, 2-18:1) → H+ + oleate + 1-acylglycerophosphocholine (18:0) | lipid particle | 3.1.1.3 | TGL4 [YKR089C] | 22345606
r_3323: PC phospholipase A2 (1-18:1, 2-18:1), lipid particle | H2O + phosphatidylcholine (1-18:1, 2-18:1) → H+ + oleate + 1-acylglycerophosphocholine (18:1) | lipid particle | 3.1.1.3 | TGL4 [YKR089C] | 22345606
r_3324: PE phospholipase A2 (1-16:0, 2-16:1), lipid particle | H2O + phosphatidylethanolamine (1-16:0, 2-16:1) → H+ + palmitoleate + 1-acylglycerophosphoethanolamine (16:0) | lipid particle | 3.1.1.3 | TGL4 [YKR089C] | 22345606
r_3325: PE phospholipase A2 (1-16:1, 2-16:1), lipid particle | H2O + phosphatidylethanolamine (1-16:1, 2-16:1) → H+ + palmitoleate + 1-acylglycerophosphoethanolamine (16:1) | lipid particle | 3.1.1.3 | TGL4 [YKR089C] | 22345606
r_3326: PE phospholipase A2 (1-18:0, 2-16:1), lipid particle | H2O + phosphatidylethanolamine (1-18:0, 2-16:1) → H+ + palmitoleate + 1-acylglycerophosphoethanolamine (18:0) | lipid particle | 3.1.1.3 | TGL4 [YKR089C] | 22345606
r_3327: PE phospholipase A2 (1-18:1, 2-16:1), lipid particle | H2O + phosphatidylethanolamine (1-18:1, 2-16:1) → H+ + palmitoleate + 1-acylglycerophosphoethanolamine (18:1) | lipid particle | 3.1.1.3 | TGL4 [YKR089C] | 22345606
r_3328: PE phospholipase A2 (1-16:0, 2-18:1), lipid particle | H2O + phosphatidylethanolamine (1-16:0, 2-18:1) → H+ + oleate + 1-acylglycerophosphoethanolamine (16:0) | lipid particle | 3.1.1.3 | TGL4 [YKR089C] | 22345606
r_3329: PE phospholipase A2 (1-16:1, 2-18:1), lipid particle | H2O + phosphatidylethanolamine (1-16:1, 2-18:1) → H+ + oleate + 1-acylglycerophosphoethanolamine (16:1) | lipid particle | 3.1.1.3 | TGL4 [YKR089C] | 22345606
r_3330: PE phospholipase A2 (1-18:0, 2-18:1), lipid particle | H2O + phosphatidylethanolamine (1-18:0, 2-18:1) → H+ + oleate + 1-acylglycerophosphoethanolamine (18:0) | lipid particle | 3.1.1.3 | TGL4 [YKR089C] | 22345606
r_3331: PE phospholipase A2 (1-18:1, 2-18:1), lipid particle | H2O + phosphatidylethanolamine (1-18:1, 2-18:1) → H+ + oleate + 1-acylglycerophosphoethanolamine (18:1) | lipid particle | 3.1.1.3 | TGL4 [YKR089C] | 22345606
r_3332: PA kinase (1-16:0, 2-16:1), Golgi membrane | phosphatidate (1-16:0, 2-16:1) + H+ + ATP ⇌ ADP + 1,2-diacylglycerol 3-diphosphate (1-16:0, 2-16:1) | Golgi membrane | - | - | -
r_3333: PA kinase (1-16:1, 2-16:1), Golgi membrane | phosphatidate (1-16:1, 2-16:1) + H+ + ATP ⇌ ADP + 1,2-diacylglycerol 3-diphosphate (1-16:1, 2-16:1) | Golgi membrane | - | - | -
r_3334: PA kinase (1-18:0, 2-16:1), Golgi membrane | phosphatidate (1-18:0, 2-16:1) + H+ + ATP ⇌ ADP + 1,2-diacylglycerol 3-diphosphate (1-18:0, 2-16:1) | Golgi membrane | - | - | -
r_3335: PA kinase (1-18:1, 2-16:1), Golgi membrane | phosphatidate (1-18:1, 2-16:1) + H+ + ATP ⇌ ADP + 1,2-diacylglycerol 3-diphosphate (1-18:1, 2-16:1) | Golgi membrane | - | - | -
r_3336: PA kinase (1-16:0, 2-18:1), Golgi membrane | phosphatidate (1-16:0, 2-18:1) + H+ + ATP ⇌ ADP + 1,2-diacylglycerol 3-diphosphate (1-16:0, 2-18:1) | Golgi membrane | - | - | -
r_3337: PA kinase (1-16:1, 2-18:1), Golgi membrane | phosphatidate (1-16:1, 2-18:1) + H+ + ATP ⇌ ADP + 1,2-diacylglycerol 3-diphosphate (1-16:1, 2-18:1) | Golgi membrane | - | - | -
r_3338: PA kinase (1-18:0, 2-18:1), Golgi membrane | phosphatidate (1-18:0, 2-18:1) + H+ + ATP ⇌ ADP + 1,2-diacylglycerol 3-diphosphate (1-18:0, 2-18:1) | Golgi membrane | - | - | -
r_3339: PA kinase (1-18:1, 2-18:1), Golgi membrane | phosphatidate (1-18:1, 2-18:1) + H+ + ATP ⇌ ADP + 1,2-diacylglycerol 3-diphosphate (1-18:1, 2-18:1) | Golgi membrane | - | - | -
r_3340: PA kinase (1-16:0, 2-16:1), vacuolar membrane | phosphatidate (1-16:0, 2-16:1) + H+ + ATP ⇌ ADP + 1,2-diacylglycerol 3-diphosphate (1-16:0, 2-16:1) | vacuolar membrane | - | - | -
r_3341: PA kinase (1-16:1, 2-16:1), vacuolar membrane | phosphatidate (1-16:1, 2-16:1) + H+ + ATP ⇌ ADP + 1,2-diacylglycerol 3-diphosphate (1-16:1, 2-16:1) | vacuolar membrane | - | - | -
r_3342: PA kinase (1-18:0, 2-16:1), vacuolar membrane | phosphatidate (1-18:0, 2-16:1) + H+ + ATP ⇌ ADP + 1,2-diacylglycerol 3-diphosphate (1-18:0, 2-16:1) | vacuolar membrane | - | - | -
r_3343: PA kinase (1-18:1, 2-16:1), vacuolar membrane | phosphatidate (1-18:1, 2-16:1) + H+ + ATP ⇌ ADP + 1,2-diacylglycerol 3-diphosphate (1-18:1, 2-16:1) | vacuolar membrane | - | - | -
r_3344: PA kinase (1-16:0, 2-18:1), vacuolar membrane | phosphatidate (1-16:0, 2-18:1) + H+ + ATP ⇌ ADP + 1,2-diacylglycerol 3-diphosphate (1-16:0, 2-18:1) | vacuolar membrane | - | - | -
r_3345: PA kinase (1-16:1, 2-18:1), vacuolar membrane | phosphatidate (1-16:1, 2-18:1) + H+ + ATP ⇌ ADP + 1,2-diacylglycerol 3-diphosphate (1-16:1, 2-18:1) | vacuolar membrane | - | - | -
r_3346: PA kinase (1-18:0, 2-18:1), vacuolar membrane | phosphatidate (1-18:0, 2-18:1) + H+ + ATP ⇌ ADP + 1,2-diacylglycerol 3-diphosphate (1-18:0, 2-18:1) | vacuolar membrane | - | - | -
r_3347: PA kinase (1-18:1, 2-18:1), vacuolar membrane | phosphatidate (1-18:1, 2-18:1) + H+ + ATP ⇌ ADP + 1,2-diacylglycerol 3-diphosphate (1-18:1, 2-18:1) | vacuolar membrane | - | - | -
r_4342: Glycerol-2-phosphate phosphohydrolase | H2O + glycerol 2-phosphate(2-) → glycerol + phosphate | cytoplasm | 3.1.3.19 | - | -
r_4435: glycerol-1-phosphate phosphohydrolase | H2O + glycerol 1-phosphate → glycerol + phosphate | cytoplasm | - | GPP1 [YIL053W] or GPP2 [YER062C] | -